The modle of strain K12 (y1zh2/the-GEM-of-Kosakonia): Lipids
Organism: an organism or community that the file does not name
4 reactions and 5 genes.
The model file names no subsystems; reactions are grouped by the subsystem or pathway that their identifiers have in BiGG, VMH, KEGG or MetaCyc, so a group may be only a fragment of its pathway.

reaction | equation | compartment | EC | gene rule | PMID
Acyl-CoA dehydrogenase (hexadecanoyl-CoA) | NAD+ + Palmitoyl-CoA (n-C16:0CoA) <-> H+ + Trans-Hexadec-2-enoyl-CoA + NADH | cytosol | - | orf03426 | -
Enoyl CoA hydratase  bacterial | 2-Methylprop-2-enoyl-CoA + H2O + H+ <-> S 3 Hydroxyisobutyryl CoA C25H38N7O18P3S | cytosol | 4.2.1.17 | orf02103 | -
B-ketoacyl synthetase (n-C14:0) | Acetyl-CoA + 17 H+ + 6 Malonyl CoA + 12 NADPH -> 6 CO2 + 7 CoA + 5 H2O + 12 NADP+ + Tetradecanoate (n-C14:0) | cytosol | 2.3.1.41 | orf02766 and orf04153 and orf04155 | -
1-acylglycerol-3-phosphate O-acyltransferase (BS specific) | 1-酰基甘油-3-磷酸(BS特异性) + 7 脂肪酸11辅酶A + 17 脂肪酸12辅酶A + 脂肪酸1辅酶A + 20 脂肪酸3辅酶A + 34 脂肪酸4辅酶A + 5 脂肪酸6辅酶A + 10 Palmitoyl-CoA (n-C16:0CoA) + 3 硬脂酸辅酶A + 3 Tetradecanoyl-CoA (n-C14:0CoA) <-> 1,2-二酰基甘油-3-磷酸(BS特异性) + 100 CoA | cytosol | 2.3.1.51 | - | -

Genes: orf03426, orf02103, orf02766, orf04153, orf04155